Arginine and proline metabolism in Lachnoclostridium sp. UBA6475
Subsystem of 1946696.0 (lanl/friendlyNets), a genome-scale metabolic model of Lachnoclostridium sp. UBA6475. It holds 19 reactions and 21 genes.
The model file names no subsystems; reactions are grouped by the subsystem or pathway that their identifiers have in BiGG, VMH, KEGG or MetaCyc, so a group may be only a fragment of its pathway.

reaction | equation | compartment | EC | gene rule | PMID
rxn02090_c0: Creatinine iminohydrolase | Creatinine + H2O + H+ <-> N-Methylhydantoin + NH3 | cytosol | 3.5.4.1, 3.5.4.21 | WP_027640843.1 | -
rxn01637_c0: N2-Acetyl-L-ornithine:2-oxoglutarate aminotransferase | 2-Oxoglutarate + N-Acetylornithine <-> 2-Acetamido-5-oxopentanoate + L-Glutamate | cytosol | 2.6.1.11 | WP_065548203.1 | -
rxn00179_c0: ATP:L-glutamate 5-phosphotransferase | L-Glutamate + ATP -> L-Glutamyl 5-phosphate + ADP | cytosol | 2.7.2.11 | WP_022202570.1 | -
rxn02373_c0: L-glutamate-5-semialdehyde:NADP+ 5-oxidoreductase (phosphorylating) | NADPH + H+ + L-Glutamyl 5-phosphate -> L-Glutamate5-semialdehyde + NADP + Phosphate | cytosol | 1.2.1.41 | WP_022202572.1 | -
rxn02374_c0: L-glutamate 5-semialdehyde dehydratase (spontaneous) | L-Glutamate5-semialdehyde -> H2O + H+ + 1-Pyrroline-5-carboxylate | cytosol | - | - | -
rxn00931_c0: L-Proline:NADP+ 5-oxidoreductase | NADP + L-Proline <-> 1-Pyrroline-5-carboxylate + NADPH + 2 H+ | cytosol | 1.5.1.2 | WP_065550310.1 | -
rxn00929_c0: L-Proline:NAD+ 5-oxidoreductase | NAD + L-Proline <-> NADH + 2 H+ + 1-Pyrroline-5-carboxylate | cytosol | 1.5.1.2 | WP_065550310.1 | -
rxn00192_c0: Acetyl-CoA:L-glutamate N-acetyltransferase | Acetyl-CoA + L-Glutamate -> N-Acetyl-L-glutamate + CoA + H+ | cytosol | 2.3.1.1 | WP_065548204.1 or WP_065547370.1 or WP_065548610.1 or WP_065548076.1 | -
rxn01636_c0: N2-Acetyl-L-ornithine:L-glutamate N-acetyltransferase | N-Acetylornithine + L-Glutamate <-> Ornithine + N-Acetyl-L-glutamate | cytosol | 2.3.1.35 | WP_065548204.1 | -
rxn00470_c0: L-ornithine carboxy-lyase (putrescine-forming) | Ornithine + H+ -> Putrescine + CO2 | cytosol | 4.1.1.17 | WP_065549198.1 | -
rxn00469_c0: N2-Acetyl-L-ornithine amidohydrolase | H2O + N-Acetylornithine <-> Acetate + Ornithine | cytosol | 3.5.1.14, 3.5.1.16 | WP_065548394.1 or WP_236945982.1 or WP_236945983.1 or WP_236946230.1 | -
rxn15972_c0: N-acetyl-L-citrulline amidohydrolase | N-Acetyl-L-citrulline + H2O <-> Acetate + Citrulline | cytosol | 3.5.1.16 | WP_065548394.1 or WP_236945982.1 or WP_236945983.1 or WP_236946230.1 | -
rxn01019_c0: Carbamoyl-phosphate:L-ornithine carbamoyltransferase | Ornithine + Carbamoylphosphate -> Phosphate + H+ + Citrulline | cytosol | 2.1.3.3 | WP_065547757.1 | -
rxn01917_c0: ATP:N-acetyl-L-glutamate 5-phosphotransferase | ATP + N-Acetyl-L-glutamate <-> n-acetylglutamyl-phosphate + ADP | cytosol | 2.7.2.8 | WP_002588321.1 | -
rxn02465_c0: N-acetyl-L-glutamate-5-semialdehyde:NADP+ 5-oxidoreductase (phosphrylating) | NADPH + H+ + n-acetylglutamyl-phosphate -> NADP + Phosphate + 2-Acetamido-5-oxopentanoate | cytosol | 1.2.1.38 | WP_065548205.1 | -
rxn00405_c0: L-arginine carboxy-lyase (agmatine-forming) | L-Arginine + H+ -> Agmatine + CO2 | cytosol | 4.1.1.19 | WP_065549198.1 | -
rxn01029_c0: Agmatine iminohydrolase | H2O + Agmatine -> N-Carbamoylputrescine + NH3 | cytosol | 3.5.3.12 | WP_065548636.1 | -
rxn00394_c0: L-Arginine amidinohydrolase | H2O + L-Arginine -> Urea + Ornithine | cytosol | 3.5.3.1 | WP_065548878.1 | -
rxn00002_c0: Urea-1-carboxylate amidohydrolase | Allophanate + H2O + 3 H+ -> 2 CO2 + 2 NH3 | cytosol | 3.5.1.54 | WP_065549562.1 and WP_065549563.1 | -